One subsystem of blankName (saracardoso/Metabolic_Models), a genome-scale metabolic model of Homo sapiens: 8 reactions and 3 genes.

- (3S)-citramalyl-CoA -> H2O + itaconyl-CoA in the mitochondria. MAR08664 (EC 4.2.1.56), no gene assigned. Closed in the default model.
- CoA + GTP + itaconate <-> GDP + itaconyl-CoA + Pi in the mitochondria. MAR08662 (EC 6.2.1.5), encoded by (SUCLG1 and SUCLG2) or (SUCLA2 and SUCLG1).
- ADP + itaconyl-CoA + Pi <-> ATP + CoA + itaconate in the mitochondria. MAR08663 (EC 6.2.1.5), encoded by (SUCLG1 and SUCLG2) or (SUCLA2 and SUCLG1).
- (3S)-citramalyl-CoA -> H2O + mesaconyl-CoA in the mitochondria. MAR08665 (EC 4.2.1.56), no gene assigned. Closed in the default model.
- ADP + mesaconyl-CoA + Pi <-> ATP + CoA + mesaconate in the mitochondria. MAR08667 (EC 6.2.1.5), encoded by (SUCLG1 and SUCLG2) or (SUCLA2 and SUCLG1).
- CoA + GTP + mesaconate <-> GDP + mesaconyl-CoA + Pi in the mitochondria. MAR08668 (EC 6.2.1.5), encoded by (SUCLG1 and SUCLG2) or (SUCLA2 and SUCLG1).
- H2O + mesaconyl-CoA -> acetyl-CoA + pyruvate in the mitochondria. MAR08669, no gene assigned. Closed in the default model.
- (3S)-citramalyl-CoA -> acetyl-CoA + pyruvate in the mitochondria. MAR08666 (EC 4.1.3.25), no gene assigned. Closed in the default model.

Subsystem: C5-branched dibasic acid metabolism